One subsystem of 1496.3127.PATRIC.KEGGprot.bhi (csbl/cdifficile_diet_interactions), a genome-scale metabolic model of an organism or community that the file does not name: 4 reactions and 5 genes.
The model file names no subsystems; reactions are grouped by the subsystem or pathway that their identifiers have in BiGG, VMH, KEGG or MetaCyc, so a group may be only a fragment of its pathway.
The model names genes by KEGG entries, such as cdf:CD630_05580. These are probably homologs, not this organism's own genes.

reaction | equation | compartment | EC | gene rule | PMID
D-Glutamine amidohydrolase | D-Glutamine + H2O => D-Glutamate + NH3 | cytosol | 3.5.1.2, 3.5.1.35, 3.5.1.38 | cdf:CD630_05580 or hht:F506_08165 | -
Glutamate Racemase | L-Glutamate <=> D-Glutamate | cytosol | 5.1.1.3 | cdf:CD630_35620 | -
UDP-N-acetylmuramoyl-L-alanine:D-glutamate ligase(ADP-forming) | UDP-N-acetylmuramoyl-L-alanine + ATP + D-Glutamate => UDP-N-acetylmuramoyl-L-alanyl-D-glutamate + ADP + Phosphate + H+ | cytosol | 6.3.2.9 | cdc:CD196_2494 | -
UDP-N-acetylmuramate:L-alanine ligase (ADP-forming) | UDP-MurNAc + ATP + L-Alanine => UDP-N-acetylmuramoyl-L-alanine + ADP + Phosphate + H+ | cytosol | 6.3.2.8 | cdf:CD630_35180 | -

Subsystem: D-Glutamine and D-glutamate metabolism